One subsystem of Model Exported from COBRA Toolbox (emilpaulitz/PCM), a genome-scale metabolic model of Arabidopsis thaliana: 5 reactions and 10 genes.

1. glycerol:NAD+ oxidoreductase, EC 1.1.1.21, 1.1.1.72
   NAD+ + Glycerol -> NADH + H+, proton + D-Glyceraldehyde  (chloroplast)
   Genes: GRMZM2G059314_T07.CDS or GRMZM2G059314_T01.CDS or GRMZM2G059314_T05.CDS or GRMZM2G059314_T02.CDS
   Note: Evidence and GPR from Uniprot or BRENDA

2. UDP-sulfoquinovose synthase, EC 3.13.1.1
   UDP-Glucose + H+, proton + Sulfite -> H2O, water + UDP-6-sulfoquinovose  (chloroplast)
   Genes: LOC104436309 or lcl_NC_052614.1_prot_XP_010047346.1_537 or lcl_NC_052614.1_prot_XP_010047347.1_538

3. D-glyceraldehyde:NAD+ oxidoreductase, EC 1.2.1.3
   H2O, water + NAD+ + D-Glyceraldehyde -> NADH + 2 H+, proton + Glycerate  (chloroplast)
   Genes: ALDH3I1
   Note: Imported from aragem model, gpr from Uniprot

4. ATP:glycerol 3-phosphotransferase, EC 2.7.1.30
   Adenosine 5-triphosphate + Glycerol <-> Adenosine 5-diphosphate + H+, proton + sn-Glycerol 3-phosphate  (chloroplast)
   Genes: Potri.009G122300 or Potri.003G030900
   Note: Evidence and GPR from Uniprot or BRENDA

5. glycerol:NADP+ oxidoreductase, EC 1.1.1.2, 1.1.1.21, 1.1.1.372, 1.1.1.72
   NADP+ + Glycerol -> NADPH + H+, proton + D-Glyceraldehyde  (chloroplast)
   Genes: GRMZM2G059314_T07.CDS or GRMZM2G059314_T01.CDS or GRMZM2G059314_T05.CDS or GRMZM2G059314_T02.CDS
   Note: Evidence and GPR from Uniprot or BRENDA

Genes: LOC104436309, lcl_NC_052614.1_prot_XP_010047346.1_537, lcl_NC_052614.1_prot_XP_010047347.1_538, ALDH3I1, GRMZM2G059314_T07.CDS, GRMZM2G059314_T01.CDS, GRMZM2G059314_T05.CDS, GRMZM2G059314_T02.CDS, Potri.009G122300, Potri.003G030900

Subsystem: glycerolipid metabolism